Pathway: Pantothenate and CoA biosynthesis - Photorhabdus laumondii subsp. laumondii DSPV002N
KEGG pathway plum00770
Organism: Photorhabdus laumondii subsp. laumondii DSPV002N (Prokaryotes > Bacteria > Enterobacteria > Photorhabdus)
Genes are placed on KEGG's reference pathway by orthology. The organism may not use every step.
Only part of this genome's gene assignments is listed here.
Class: Metabolism > Metabolism of cofactors and vitamins

Pantothenate biosynthesis, valine/L-aspartate => pantothenate (module M00119, complete in this genome)
Step 1: L-Valine <=> 3-Methyl-2-oxobutanoic acid. L-Valine + 2-Oxoglutarate <=> 3-Methyl-2-oxobutanoic acid + L-Glutamate (R01214, EC 2.6.1.42). Catalysed by branched-chain amino acid aminotransferase: A4R40_07235, A4R40_15195, A4R40_23230.
Step 2: 3-Methyl-2-oxobutanoic acid => 2-Dehydropantoate. 5,10-Methylenetetrahydrofolate + 3-Methyl-2-oxobutanoic acid + H2O <=> Tetrahydrofolate + 2-Dehydropantoate (R01226, EC 2.1.2.11). Catalysed by 3-methyl-2-oxobutanoate hydroxymethyltransferase: panB (A4R40_04355).
Step 3: 2-Dehydropantoate <=> (R)-Pantoate. (R)-Pantoate + NADP+ <=> 2-Dehydropantoate + NADPH + H+ (R02472, EC 1.1.1.169). Catalysed by 2-dehydropantoate 2-reductase: A4R40_19310.
Step 4: New starting compound: L-Aspartate => beta-Alanine. L-Aspartate <=> beta-Alanine + CO2 (R00489, EC 4.1.1.11). Catalysed by aspartate 1-decarboxylase: A4R40_04345.
Step 5: (R)-Pantoate + beta-Alanine => Pantothenate. ATP + (R)-Pantoate + beta-Alanine <=> AMP + Diphosphate + Pantothenate (R02473, EC 6.3.2.1). Catalysed by pantoate--beta-alanine ligase: panC (A4R40_04350).

Coenzyme A biosynthesis, pantothenate => CoA (module M00120, complete in this genome)
Step 1: Pantothenate => D-4'-Phosphopantothenate. ATP + Pantothenate <=> ADP + D-4'-Phosphopantothenate (R03018, EC 2.7.1.33). Catalysed by type I pantothenate kinase: A4R40_23520.
Step 2: D-4'-Phosphopantothenate => (R)-4'-Phosphopantothenoyl-L-cysteine. CTP + D-4'-Phosphopantothenate + L-Cysteine <=> CMP + Diphosphate + (R)-4'-Phosphopantothenoyl-L-cysteine (R04231, EC 6.3.2.5). Catalysed by phosphopantothenoylcysteine decarboxylase / phosphopantothenate---cysteine ligase: A4R40_24190.
Step 3: (R)-4'-Phosphopantothenoyl-L-cysteine => Pantetheine 4'-phosphate. (R)-4'-Phosphopantothenoyl-L-cysteine <=> Pantetheine 4'-phosphate + CO2 (R03269, EC 4.1.1.36). Catalysed by phosphopantothenoylcysteine decarboxylase / phosphopantothenate---cysteine ligase: A4R40_24190.
Step 4: Pantetheine 4'-phosphate <=> Dephospho-CoA. ATP + Pantetheine 4'-phosphate <=> Diphosphate + Dephospho-CoA (R03035, EC 2.7.7.3). Catalysed by pantetheine-phosphate adenylyltransferase: coaD (A4R40_24140).
Step 5: Dephospho-CoA => CoA. ATP + Dephospho-CoA <=> ADP + CoA (R00130, EC 2.7.1.24). Catalysed by dephospho-CoA kinase: coaE (A4R40_18080).

Further reactions
- 3-Aminopropanal => beta-Alanine. 3-Aminopropanal + NAD+ + H2O <=> beta-Alanine + NADH + H+ (R00904, EC 1.2.1.3). Catalysed by aldehyde dehydrogenase (NAD+): A4R40_00705, A4R40_18610.
- Pantetheine 4'-phosphate <=> Dephospho-CoA. Dephospho-CoA + H2O <=> Pantetheine 4'-phosphate + AMP (R03036, EC 3.6.1.9). Catalysed by nucleoside triphosphate diphosphatase: mazG (A4R40_04550).
- CoA + Apo-[acyl-carrier protein] => Acyl-carrier protein + Adenosine 3',5'-bisphosphate. CoA + Apo-[acyl-carrier protein] <=> Adenosine 3',5'-bisphosphate + Acyl-carrier protein (R01625, EC 2.7.8.7). Catalysed by holo-[acyl-carrier protein] synthase: acpS (A4R40_16635); enterobactin synthetase component D / holo-[acyl-carrier protein] synthase: A4R40_04960.
- Acyl-carrier protein => Pantetheine 4'-phosphate + Apo-[acyl-carrier protein]. Acyl-carrier protein + H2O <=> Pantetheine 4'-phosphate + Apo-[acyl-carrier protein] (R01623, EC 3.1.4.14). Catalysed by acyl carrier protein phosphodiesterase: A4R40_19420.
- Pyruvate => (S)-2-Acetolactate. (S)-2-Acetolactate + CO2 <=> 2 Pyruvate (R00226, EC 2.2.1.6). Catalysed by acetolactate synthase I/II/III large subunit: A4R40_18205, A4R40_23240; acetolactate synthase I/III small subunit: ilvH (A4R40_18200); acetolactate synthase II small subunit: ilvM (A4R40_23235).
- (S)-2-Acetolactate => (R)-2,3-Dihydroxy-3-methylbutanoate. (R)-2,3-Dihydroxy-3-methylbutanoate + NADP+ <=> (S)-2-Acetolactate + NADPH + H+ (R04439, EC 1.1.1.86). Catalysed by ketol-acid reductoisomerase: A4R40_23155.
- (R)-2,3-Dihydroxy-3-methylbutanoate => 3-Methyl-2-oxobutanoic acid. (R)-2,3-Dihydroxy-3-methylbutanoate <=> 3-Methyl-2-oxobutanoic acid + H2O (R04441, EC 4.2.1.9). Catalysed by dihydroxy-acid dehydratase: A4R40_23225.
- Pantetheine => Pantetheine 4'-phosphate. ATP + Pantetheine <=> ADP + Pantetheine 4'-phosphate (R02971, EC 2.7.1.33). Catalysed by type I pantothenate kinase: A4R40_23520.
- N-((R)-Pantothenoyl)-L-cysteine => (R)-4'-Phosphopantothenoyl-L-cysteine. ATP + N-((R)-Pantothenoyl)-L-cysteine <=> ADP + (R)-4'-Phosphopantothenoyl-L-cysteine (R04391, EC 2.7.1.33). Catalysed by type I pantothenate kinase: A4R40_23520.

Modules complete in this genome
- Valine/isoleucine biosynthesis, pyruvate => valine / 2-oxobutanoate => isoleucine (M00019)
- Pantothenate biosynthesis, valine/L-aspartate => pantothenate (M00119)
- Coenzyme A biosynthesis, pantothenate => CoA (M00120)
